Amino sugar and nucleotide sugar metabolism in Gardnerella vaginalis
Subsystem of 2702.425 (emmamglass/bacterialvaginosis_interactions), a genome-scale metabolic model of Gardnerella vaginalis. It holds 12 reactions and 13 genes.
The model file names no subsystems; reactions are grouped by the subsystem or pathway that their identifiers have in BiGG, VMH, KEGG or MetaCyc, so a group may be only a fragment of its pathway.
Gene identifiers with a prefix, such as gvh:HMPREF9231_0227, appear to be sequence matches in KEGG and can belong to other species.

reaction | equation | compartment | EC | gene rule | PMID
UDP-N-acetylmuramate:NADP+ oxidoreductase | UDP-MurNAc + NADP <=> NADPH + UDP-N-acetylglucosamine enolpyruvate + H+ | cytosol | 1.1.1.158, 1.3.1.98 | gvh:HMPREF9231_0227 | -
UDP-N-acetylmuramate:NADP+ oxidoreductase | UDP-MurNAc + NAD <=> NADH + H+ + UDP-N-acetylglucosamine enolpyruvate | cytosol | 1.1.1.158, 1.3.1.98 | gvh:HMPREF9231_0227 | -
chitobiose N-acetylglucosaminohydrolase | Chitobiose + H2O <=> 2 N-Acetyl-beta-D-glucosamine | cytosol | 3.2.1.52 | acel:acsn021_26320 or air:NCTC12972_01135 or vig:BKP57_05100 or gdj:Gdia_1396 | -
Udp-4-Deoxy-4-Formamido-L-Arabinose:Undecaprenyl-Phosphate 4-Deoxy-4-Formamido-L-Arabinosyltransferase | UDP-L-Ara4FN + H+ + Undecaprenylphosphate <=> Undecaprenyl phosphate alpha-L-Ara4FN + UDP | cytosol | 2.4.2.-, 2.7.8.30 | pmai:CF386_10915 | -
Glucosamine-Phosphate N-Acetyltransferase | Acetyl-CoA + D-Glucosamine phosphate => CoA + H+ + N-Acetyl-D-glucosamine 6-phosphate | cytosol | 2.3.1.4 | taa:NMY3_00921 | -
N-Acetyl-D-glucosamine 6-phosphate 2-epimerase | N-Acetyl-D-glucosamine 6-phosphate <=> N-Acetylmannosamine 6-phosphate | cytosol | 5.1.3.9 | gvg:HMPREF0421_20175 | -
N-Acetyl-D-glucosamine-6-phosphate amidohydrolase | H2O + N-Acetyl-D-glucosamine 6-phosphate <=> Acetate + D-Glucosamine phosphate | cytosol | 3.5.1.25 | gvh:HMPREF9231_0061 | -
Phosphoglucosamine Mutase | D-Glucosamine phosphate <=> D-Glucosamine1-phosphate | cytosol | 5.4.2.10 | gvg:HMPREF0421_20430 | -
Glucosamine-1-Phosphate N-Acetyltransferase | Acetyl-CoA + D-Glucosamine1-phosphate => CoA + H+ + N-Acetyl-D-glucosamine1-phosphate | cytosol | 2.3.1.157 | gvh:HMPREF9231_0599 | -
Udp-N-Acetylglucosamine Diphosphorylase | N-Acetyl-D-glucosamine1-phosphate + UTP <=> PPi + UDP-N-acetylglucosamine | cytosol | 2.7.7.23 | gvh:HMPREF9231_0599 | -
Phosphoenolpyruvate:Udp-N-Acetyl-D-Glucosamine 1-Carboxyvinyl-Transferase | UDP-N-acetylglucosamine + Phosphoenolpyruvate => UDP-N-acetylglucosamine enolpyruvate + Phosphate | cytosol | 2.5.1.7 | gvh:HMPREF9231_1225 | -
D-Glucosamine-6-Phosphate Aminohydrolase (Ketol Isomerizing) | H2O + D-Glucosamine phosphate <=> NH3 + 6-O-phosphonato-beta-D-fructofuranose | cytosol | 3.5.99.6 | gvh:HMPREF9231_0060 | -

Genes: taa:NMY3_00921, gvh:HMPREF9231_0227, gvg:HMPREF0421_20430, gvg:HMPREF0421_20175, gvh:HMPREF9231_0599, gvh:HMPREF9231_0061, acel:acsn021_26320, air:NCTC12972_01135, vig:BKP57_05100, gdj:Gdia_1396, gvh:HMPREF9231_0060, pmai:CF386_10915, gvh:HMPREF9231_1225